One subsystem of ecYeastGEM_Osm (SysBioChalmers/workshops), a genome-scale metabolic model of Saccharomyces cerevisiae S288C: 9 reactions and 4 genes.

1. 4-hydroxy-L-threonine synthase (No1)
   4-(phosphonooxy)-L-threonine + H2O + 7.9365e-05 prot_P16120 → 4-hydroxy-L-threonine + phosphate  (cytoplasm)
   Genes: THR4 [YCR053W]

2. phosphoserine transaminase (No1)
   3-phospho-hydroxypyruvate + L-glutamate + 0.00011156 prot_P33330 → 2-oxoglutarate + 3-phospho-serine  (cytoplasm)
   Genes: SER1 [YOR184W]

3. pyridoxamine 5'-phosphate oxidase (No1)
   H2O + oxygen + pyridoxamine 5'-phosphate + 0.0026969 prot_P38075 → ammonium + hydrogen peroxide + pyridoxal 5'-phosphate  (cytoplasm)
   Genes: PDX3 [YBR035C]

4. pyridoxine 5'-phosphate oxidase (reversible) (No1)
   hydrogen peroxide + pyridoxal 5'-phosphate + 8.4175e-06 prot_P38075 → oxygen + pyridoxine 5'-phosphate  (cytoplasm)
   Genes: PDX3 [YBR035C]

5. pyridoxine 5'-phosphate oxidase (No1)
   oxygen + pyridoxine 5'-phosphate + 0.00039683 prot_P38075 → hydrogen peroxide + pyridoxal 5'-phosphate  (cytoplasm)
   Genes: PDX3 [YBR035C]

6. pyridoxine oxidase (No1)
   oxygen + pyridoxine + 0.00039683 prot_P38075 → hydrogen peroxide + pyridoxal  (cytoplasm)
   Genes: PDX3 [YBR035C]

7. pyridoxal oxidase (No1)
   ammonium + 2 H2O + 0.5 oxygen + pyridoxal + 0.00039683 prot_P38075 → 2 hydrogen peroxide + pyridoxamine  (cytoplasm)
   Genes: PDX3 [YBR035C]

8. threonine synthase (No1)
   H2O + O-phospho-L-homoserine + 6.8083e-08 prot_P16120 → L-threonine + phosphate  (cytoplasm)
   Genes: THR4 [YCR053W]

9. pyridoxine kinase (No1)
   ATP + pyridoxine + 2.2769e-06 prot_P39988 → ADP + H+ + pyridoxine 5'-phosphate  (cytoplasm)
   Genes: BUD16 [YEL029C]

Subsystem: Vitamin B6 metabolism